KBase model GCF_000313635.1: Starch and sucrose metabolism
Organism: Mesomycoplasma hyorhinis SK76
4 reactions and 3 genes.
The model file names no subsystems; reactions are grouped by the subsystem or pathway that their identifiers have in BiGG, VMH, KEGG or MetaCyc, so a group may be only a fragment of its pathway.

1. alpha,alpha-Trehalose:orthophosphate beta-D-glucosyltransferase, EC 2.4.1.64
   Phosphate + TRHL ⇌ D-Glucose + beta-D-Glucose 1-phosphate  (cytosol)
   Genes: MOS_RS01040

2. Maltose:phosphate 1-beta-D-glucosyltransferase, EC 2.4.1.8
   Phosphate + Maltose ⇌ D-Glucose + beta-D-Glucose 1-phosphate  (cytosol)
   Genes: MOS_RS01040

3. alpha,alpha-Trehalose-6-phosphate phosphoglucohydrolase, EC 3.2.1.122, 3.2.1.93
   H2O + Trehalose 6-phosphate ⇌ D-Glucose + D-glucose-6-phosphate  (cytosol)
   Genes: MOS_RS01045

4. beta-D-Glucose 1-phosphate 1,6-phosphomutase, EC 5.4.2.6
   beta-D-Glucose 1-phosphate ⇌ beta-D-Glucose 6-phosphate  (cytosol)
   Genes: MOS_RS01035